Model Exported from COBRA Toolbox (hongzhonglu/yeast_GEM_multi_omics_analysis): Valine, leucine and isoleucine metabolism
Organism: Saccharomyces cerevisiae S288C
23 reactions and 12 genes.

reaction | equation | compartment | EC | gene rule | PMID
r_0016: 2-aceto-2-hydroxybutanoate synthase | 2-oxobutanoate + H+ + pyruvate → (S)-2-acetyl-2-hydroxybutanoate + CO2 | cytoplasm | - | (ILV6 and ILV2) or ILV2 | -
r_0669: ketol-acid reductoisomerase (2-aceto-2-hydroxybutanoate) | (S)-2-acetyl-2-hydroxybutanoate + H+ + NADPH → (2R,3R)-2,3-dihydroxy-3-methylpentanoate + NADP(+) | cytoplasm | - | ILV5 | -
r_0353: dihydroxy-acid dehydratase (2,3-dihydroxy-3-methylpentanoate) | (2R,3R)-2,3-dihydroxy-3-methylpentanoate → (S)-3-methyl-2-oxopentanoate + H2O | cytoplasm | - | ILV3 | -
r_0664: isoleucine transaminase | 2-oxoglutarate + L-isoleucine ⇌ (S)-3-methyl-2-oxopentanoate + L-glutamate | cytoplasm | - | BAT1 | -
r_0700: leucine transaminase | 2-oxoglutarate + L-leucine ⇌ 4-methyl-2-oxopentanoate + L-glutamate | cytoplasm | - | BAT1 | -
r_1088: valine transaminase, mitochondiral | 2-oxoglutarate + L-valine ⇌ 3-methyl-2-oxobutanoate + L-glutamate | cytoplasm | - | BAT1 | -
r_0025: 2-isopropylmalate synthase | 3-methyl-2-oxobutanoate + acetyl-CoA + H2O → 2-isopropylmalate + CoA + H+ | cytoplasm | - | LEU4 | -
r_0030: 2-oxo-4-methyl-3-carboxypentanoate decarboxylation | (2S)-2-isopropyl-3-oxosuccinate + H+ → 4-methyl-2-oxopentanoate + CO2 | cytoplasm | - | - | -
r_0060: 3-isopropylmalate dehydratase | (2R,3S)-3-isopropylmalate ⇌ 2-isopropylmaleic acid + H2O | cytoplasm | - | LEU1 | -
r_0023: 2-isopropylmalate hydratase | 2-isopropylmaleic acid + H2O ⇌ 2-isopropylmalate | cytoplasm | - | LEU1 | -
r_0061: 3-isopropylmalate dehydrogenase | (2R,3S)-3-isopropylmalate + NAD → (2S)-2-isopropyl-3-oxosuccinate + H+ + NADH | cytoplasm | - | LEU2 | -
r_0029: 2-oxo-4-methyl-3-carboxypentanoate decarboxylation | (2S)-2-isopropyl-3-oxosuccinate + H+ → 4-methyl-2-oxopentanoate + CO2 | cytoplasm | - | - | -
r_0699: leucine transaminase | 2-oxoglutarate + L-leucine ⇌ 4-methyl-2-oxopentanoate + L-glutamate | cytoplasm | - | BAT2 | -
r_0663: isoleucine transaminase | 2-oxoglutarate + L-isoleucine ⇌ (S)-3-methyl-2-oxopentanoate + L-glutamate | cytoplasm | - | BAT2 | -
r_1087: valine transaminase | 2-oxoglutarate + L-valine ⇌ 3-methyl-2-oxobutanoate + L-glutamate | cytoplasm | - | BAT2 | -
r_0024: 2-isopropylmalate synthase | 3-methyl-2-oxobutanoate + acetyl-CoA + H2O → 2-isopropylmalate + CoA + H+ | cytoplasm | - | LEU4 or LEU9 | -
r_0097: acetolactate synthase | H+ + 2 pyruvate → 2-acetyllactic acid + CO2 | cytoplasm | - | (ILV6 and ILV2) or ILV2 | -
r_0096: acetohydroxy acid isomeroreductase | 2-acetyllactic acid + H+ + NADPH → (R)-2,3-dihydroxy-3-methylbutanoate + NADP(+) | cytoplasm | - | ILV5 | -
r_0352: dihydroxy-acid dehydratase (2,3-dihydroxy-3-methylbutanoate) | (R)-2,3-dihydroxy-3-methylbutanoate → 3-methyl-2-oxobutanoate + H2O | cytoplasm | - | ILV3 | -
r_4223: 3-Hydroxy-2-methylpropanoyl-CoA hydrolase | H2O + 3-hydroxy-2-methylpropanoyl-CoA → CoA + H+ + 3-hydroxy-2-methylpropanoate | cytoplasm | - | EHD3 | -
r_4298: (S)-Methylmalonate semialdehyde:NAD+ oxidoreductase | H2O + NAD + (S)-Methylmalonate semialdehyde ⇌ 2 H+ + NADH + Methylmalonate | cytoplasm | - | HFD1 | -
r_4581: (2R,3S)-3-methylmalate:NAD+ oxidoreductase | NAD + (2R,3S)-3-methylmalate → 2-oxobutanoate + CO2 + NADH | cytoplasm | - | - | -
r_4762: (S)-3-hydroxyisobutyryl-CoA hydrolase | H2O + 3-hydroxyisobutyryl-CoA ⇌ CoA + H+ + 3-hydroxyisobutyrate | cytoplasm | - | EHD3 | -